# Naphthalene degradation - Oceanimonas sp. AH20CE76
KEGG pathway ocj00626
Organism: Oceanimonas sp. AH20CE76 (Prokaryotes > Bacteria > other Gammaproteobacteria > Oceanimonas)
Projected from a reference pathway through KEGG orthologs, so not all of it need apply to this organism.
Only part of this genome's gene assignments is listed here.
Class: Metabolism > Xenobiotics biodegradation and metabolism

Reactions
- 1-Hydroxymethylnaphthalene => 1-Naphthaldehyde. 1-Hydroxymethylnaphthalene + NAD+ <=> 1-Naphthaldehyde + NADH + H+ (R06917, EC 1.1.1.1). Catalysed by S-(hydroxymethyl)glutathione dehydrogenase / alcohol dehydrogenase: N2M06_03735.
- (2-Naphthyl)methanol => 2-Naphthaldehyde. (2-Naphthyl)methanol + NAD+ <=> 2-Naphthaldehyde + NADH + H+ (R06927, EC 1.1.1.1). Catalysed by S-(hydroxymethyl)glutathione dehydrogenase / alcohol dehydrogenase: N2M06_03735.
